AGORA2 Clostridium butyricum DSM 10702: Arginine and proline metabolism
Organism: Clostridium butyricum DSM 10702
20 reactions and 31 genes.

reaction | equation | compartment | EC | gene rule | PMID
5-deoxyadenosine nuclosidase | 5-Deoxyadenosine + H2O => 5-deoxyribose + Adenine | cytosol | - | - | -
N-acetylornithine carbamoyltransferase | N(2)-acetyl-L-ornithine + Carbamoyl phosphate => N-Acetyl-L-citrulline + phosphate | cytosol | 2.1.3.9 | 1316931.3.peg.1787 or 1316931.3.peg.3540 | -
acetylornithine transaminase | N(2)-acetyl-L-ornithine + 2-Oxoglutarate <=> 2-acetamido-5-oxopentanoate + L-glutamate | cytosol | 2.6.1.11 | 1316931.3.3535_7.peg | -
glutamate 5-kinase | ATP + L-glutamate => ADP + L-Glutamate 5-phosphate | cytosol | 2.7.2.11 | 1316931.3.3243.peg | -
Glutamate-5-semialdehyde dehydrogenase, reversible | L-Glutamate 5-phosphate + H+ + NADPH <=> L-Glutamate 5-semialdehyde + NADP+ + phosphate | cytosol | 1.2.1.41 | 1316931.3.3242.peg | -
ornithine transacetylase | N(2)-acetyl-L-ornithine + L-glutamate <=> N-acetyl-L-glutamate(2-) + Ornithine | cytosol | 2.3.1.35 | 1316931.3.1871_17.peg | -
acetylglutamate kinase | N-acetyl-L-glutamate(2-) + ATP => N-acetyl-L-gamma-glutamyl phosphate(3-) + ADP | cytosol | 2.7.2.8 | 1316931.3.3537_19_1.peg | -
Adenosylmethionine Decarboxylase | S-Adenosyl-L-methionine + H+ <=> S-Adenosylmethioninamine + CO2 | cytosol | 4.1.1.50 | g.31994.CDS.2675 | -
allophanate hydrolase | Allophanate + H2O + 3 H+ => 2 CO2 + 2 Ammonium | cytosol | 3.5.1.54 | g.31994.CDS.62 and g.31994.CDS.827 | -
Arginine deiminase | L-arginine + H2O => L-citrulline + Ammonium | cytosol | 3.5.3.6 | g.31994.CDS.2558 | -
arginine decarboxylase | L-arginine + H+ => agmatinium(2+) + CO2 | cytosol | 4.1.1.19 | g.31994.CDS.3630 or g.31994.CDS.2574 | -
agmatinase | agmatinium(2+) + H2O => Putrescine + Urea | cytosol | 3.5.3.11 | g.31994.CDS.2683 | -
Putrescine Transaminase | 2-Oxoglutarate + Putrescine => 4-Aminobutanal + L-glutamate | cytosol | 2.6.1.29 | g.31994.CDS.1576 | -
urease | H2O + 2 H+ + Urea => CO2 + 2 Ammonium | cytosol | 3.5.1.5 | - | -
L-Erythro-4-Hydroxyglutamate:2-Oxoglutarate Aminotransferase | 2-Oxoglutarate + erythro-4-hydroxy-L-glutamate(1-) => 4-hydroxy-2-oxoglutarate(2-) + L-glutamate | cytosol | 2.6.1.1 | g.31994.CDS.3548 or g.31994.CDS.3354 or g.31994.CDS.3164 or g.31994.CDS.3100 or g.31994.CDS.621 or g.31994.CDS.1900 or g.31994.CDS.2539 or g.31994.CDS.3665 or g.31994.CDS.458 or g.31994.CDS.2356 | -
2-dehydro-3-deoxy-phosphogluconate aldolase | 4-hydroxy-2-oxoglutarate(2-) <=> glyoxylate + Pyruvate | cytosol | 4.1.2.14 | (g.31994.CDS.3240 or g.31994.CDS.2912) and (g.31994.CDS.3240 or g.31994.CDS.2912) | -
methylthioadenosine nucleosidase | 5-Methylthioadenosine + H2O => 5-Methylthio-D-ribose + Adenine | cytosol | 3.2.2.16 | g.31994.CDS.703 and g.31994.CDS.703 | -
N-Carbamoylputrescine amidase | H2O + 2 H+ + N-Carbamoylputrescine => CO2 + Ammonium + Putrescine | cytosol | 3.5.1.53 | g.31994.CDS.1157 | -
L-ProlineNADP+ 5-oxidoreductase | NADP+ + L-proline <=> 1-Pyrroline-5-carboxylate + 2 H+ + NADPH | cytosol | 1.5.1.2 | 1316931.3.peg.3768 | -
L-ProlineNAD+ 5-Oxidoreductase | NAD+ + L-proline => 1-Pyrroline-5-carboxylate + 2 H+ + NADH | cytosol | 1.5.1.2, 1.5.99.8 | g.31994.CDS.3065 | -